Methionine Metabolism in an organism or community that the file does not name
Subsystem of NL_bin_34_pep (JianfengLiu1/Biohydrogen_GEMs_iMeta), a genome-scale metabolic model of an organism or community that the file does not name. It holds 13 reactions and 10 genes.
The model file names no subsystems; reactions are grouped by the subsystem or pathway that their identifiers have in BiGG, VMH, KEGG or MetaCyc, so a group may be only a fragment of its pathway.

1. Homoserine O trans acetylase, EC 2.3.1.31
   Acetyl-CoA + L-Homoserine => O Acetyl L homoserine + CoA  (cytosol)
   Genes: NL_bin_34_GM000882
   Rhea 13701, 13702; KEGG R01776; MetaNetX MNXR100736

2. O acetylhomoserine  thiol  lyase, EC 2.5.1.49
   O Acetyl L homoserine + Methanethiol => Acetate + H+ + L-Methionine  (cytosol)
   Genes: NL_bin_34_GM000673
   Rhea 10048, 10049; KEGG R00651; MetaNetX MNXR95634

3. Methionine oxidation (spontaneous)
   Hydrogen peroxide + L-Methionine => H2O + L-Methionine Sulfoxide  (cytosol)
   Genes: none (spontaneous)
   MetaNetX MNXR101479

4. L-methionine-S-oxide reductase, EC 1.8.4.13, 1.8.4.14
   L-Methionine Sulfoxide + Reduced thioredoxin => H2O + L-Methionine + Oxidized thioredoxin  (cytosol)
   Genes: NL_bin_34_GM000684 or NL_bin_34_GM001399
   KEGG R02025; MetaNetX MNXR101484

5. Methionine oxidation 2 (spontaneous)
   Hydrogen peroxide + L-Methionine => H2O + L-methionine-R-sulfoxide  (cytosol)
   Genes: none (spontaneous)
   MetaNetX MNXR138590

6. L-methionine-R-sulfoxide reductase, EC 1.8.4.14
   L-methionine-R-sulfoxide + Reduced thioredoxin => H2O + L-Methionine + Oxidized thioredoxin  (cytosol)
   Genes: NL_bin_34_GM000684 or NL_bin_34_GM001399
   KEGG R07608; MetaNetX MNXR138594

7. MS_1
   L-Homocysteine + 5 Methyltetrahydropteroyltri L glutamate C25H36N8O12 <=> Tetrahydropteroyltri L glutamate C24H34N8O12 + L-Methionine  (cytosol)
   Genes: NL_bin_34_GM001819

8. O acetylhomoserine  thiol  lyase, EC 2.5.1.49
   O Acetyl L homoserine + Hydrogen sulfide => Acetate + H+ + L-Homocysteine  (cytosol)
   Genes: NL_bin_34_GM000673
   Rhea 27822, 27823; KEGG R01287; MetaNetX MNXR95631

9. Adenosylhomocysteinase, EC 3.3.1.1
   S-Adenosyl-L-homocysteine + H2O <=> Adenosine + L-Homocysteine  (cytosol)
   Genes: NL_bin_34_GM001882
   Rhea 21708, 21709; KEGG R00192; MetaNetX MNXR95492

10. Homocysteine S-methyltransferase, EC 2.1.1.10
   S-Adenosyl-L-methionine + L-Homocysteine => S-Adenosyl-L-homocysteine + H+ + L-Methionine  (cytosol)
   Genes: NL_bin_34_GM000566 or NL_bin_34_GM001849
   Rhea 21820, 21821; KEGG R00650; MetaNetX MNXR100577

11. Methionine synthase, EC 2.1.1.13
   5-Methyltetrahydrofolate + L-Homocysteine => H+ + L-Methionine + 5,6,7,8-Tetrahydrofolate  (cytosol)
   Genes: NL_bin_34_GM000565 or NL_bin_34_GM000566 or NL_bin_34_GM000671
   Rhea 11172, 11173; KEGG R00946; MetaNetX MNXR101481

12. Homoserine O-succinyltransferase, EC 2.3.1.46
   L-Homoserine + Succinyl-CoA => CoA + O-Succinyl-L-homoserine  (cytosol)
   Genes: NL_bin_34_GM000882
   Rhea 22008, 22009; KEGG R01777; MetaNetX MNXR100741

13. O succinylhomoserine lyase  elimination   reversible, EC 2.5.1.48, 4.2.99.9
   H2O + O-Succinyl-L-homoserine => 2-Oxobutanoate + H+ + Ammonium + Succinate  (cytosol)
   KEGG R00999; MetaNetX MNXR104384

Genes: NL_bin_34_GM001882, NL_bin_34_GM000673, NL_bin_34_GM000566, NL_bin_34_GM001849, NL_bin_34_GM000882, NL_bin_34_GM000565, NL_bin_34_GM000671, NL_bin_34_GM000684, NL_bin_34_GM001399, NL_bin_34_GM001819